# Pentose phosphate pathway - Bacillus subtilis subsp. subtilis RO-NN-1
KEGG pathway bsr00030
Organism: Bacillus subtilis subsp. subtilis RO-NN-1 (Prokaryotes > Bacteria > Bacilli > Bacillus)
The steps and any description are KEGG's general ones. This genome's genes are matched to them by orthology.
Class: Metabolism > Carbohydrate metabolism

The pentose phosphate pathway is a process of glucose turnover that produces NADPH as reducing equivalents and pentoses as essential parts of nucleotides. There are two different phases in the pathway. One is irreversible oxidative phase in which glucose-6P is converted to ribulose-5P by oxidative decarboxylation, and NADPH is generated. The other is reversible non-oxidative phase in which phosphorylated sugars are interconverted to generate xylulose-5P, ribulose-5P, and ribose-5P. Phosphoribosyl pyrophosphate (PRPP) formed from ribose-5P is an activated compound used in the biosynthesis of histidine and purine/pyrimidine nucleotides. This pathway map also shows the Entner-Doudoroff pathway where 6-P-gluconate is dehydrated and then cleaved into pyruvate and glyceraldehyde-3P.

[Pentose phosphate pathway (Pentose phosphate cycle) (module M00004, complete in this genome)]
(1) beta-D-Glucose 6-phosphate => D-Glucono-1,5-lactone 6-phosphate. beta-D-Glucose 6-phosphate + NADP+ <=> D-Glucono-1,5-lactone 6-phosphate + NADPH + H+ (R02736, EC 1.1.1.363, 1.1.1.49). Catalysed by glucose-6-phosphate 1-dehydrogenase: zwf (I33_2461). Alternatively: beta-D-Glucose 6-phosphate + NAD+ <=> D-Glucono-1,5-lactone 6-phosphate + NADH + H+ (R10907, EC 1.1.1.363). Catalysed by glucose-6-phosphate 1-dehydrogenase: zwf.
(2) D-Glucono-1,5-lactone 6-phosphate => 6-Phospho-D-gluconate. D-Glucono-1,5-lactone 6-phosphate + H2O <=> 6-Phospho-D-gluconate (R02035, EC 3.1.1.31). Catalysed by 6-phosphogluconolactonase: I33_1464.
(3) 6-Phospho-D-gluconate => D-Ribulose 5-phosphate. 6-Phospho-D-gluconate + NADP+ <=> D-Ribulose 5-phosphate + CO2 + NADPH + H+ (R01528, EC 1.1.1.44). Catalysed by 6-phosphogluconate dehydrogenase: I33_4173, I33_2463, I33_2661. Alternatively: 6-Phospho-D-gluconate + NAD+ <=> D-Ribulose 5-phosphate + CO2 + NADH + H+ (R10221, EC 1.1.1.343). Catalysed by 6-phosphogluconate dehydrogenase: I33_4173, I33_2463, I33_2661.
(4) D-Ribulose 5-phosphate <=> D-Xylulose 5-phosphate (R01529, EC 5.1.3.1). Catalysed by ribulose-phosphate 3-epimerase: rpe (I33_1766).
(5) From the product of step 3: D-Ribulose 5-phosphate <=> D-Ribose 5-phosphate. D-Ribose 5-phosphate <=> D-Ribulose 5-phosphate (R01056, EC 5.3.1.6). Catalysed by ribose 5-phosphate isomerase B: rpiB (I33_3835).
(6) D-Ribose 5-phosphate + D-Xylulose 5-phosphate <=> Sedoheptulose 7-phosphate + D-Glyceraldehyde 3-phosphate. Sedoheptulose 7-phosphate + D-Glyceraldehyde 3-phosphate <=> D-Ribose 5-phosphate + D-Xylulose 5-phosphate (R01641, EC 2.2.1.1). Catalysed by transketolase: tkt (I33_2001).
(7) Sedoheptulose 7-phosphate + D-Glyceraldehyde 3-phosphate <=> D-Erythrose 4-phosphate + D-Fructose 6-phosphate (R08575, EC 2.2.1.2). Catalysed by transaldolase: talC (I33_3856).
(8) D-Erythrose 4-phosphate + D-Xylulose 5-phosphate <=> D-Fructose 6-phosphate + D-Glyceraldehyde 3-phosphate. D-Fructose 6-phosphate + D-Glyceraldehyde 3-phosphate <=> D-Erythrose 4-phosphate + D-Xylulose 5-phosphate (R01067, EC 2.2.1.1). Catalysed by transketolase: tkt.
(9) D-Fructose 6-phosphate <=> alpha-D-Glucose 6-phosphate. alpha-D-Glucose 6-phosphate <=> D-Fructose 6-phosphate (R13199, EC 5.3.1.9). Catalysed by glucose-6-phosphate isomerase: pgi (I33_3226).
(10) alpha-D-Glucose 6-phosphate <=> beta-D-Glucose 6-phosphate (R02739, EC 5.3.1.9). Catalysed by glucose-6-phosphate isomerase: pgi.

[Formaldehyde assimilation, ribulose monophosphate pathway (module M00345, complete in this genome)]
(1) D-Ribulose 5-phosphate + Formaldehyde <=> D-arabino-Hex-3-ulose 6-phosphate (R05338, EC 4.1.2.43). Catalysed by 3-hexulose-6-phosphate synthase: hxlA (I33_0397).
(2) D-arabino-Hex-3-ulose 6-phosphate <=> D-Fructose 6-phosphate (R05339, EC 5.3.1.27). Catalysed by 6-phospho-3-hexuloisomerase: hxlB (I33_0396).
(3) D-Fructose 6-phosphate => D-Fructose 1,6-bisphosphate. ATP + D-Fructose 6-phosphate <=> ADP + D-Fructose 1,6-bisphosphate (R00756, EC 2.7.1.11). Catalysed by 6-phosphofructokinase 1: pfkA (I33_2977).
(4) D-Fructose 1,6-bisphosphate <=> D-Glyceraldehyde 3-phosphate. D-Fructose 1,6-bisphosphate <=> Glycerone phosphate + D-Glyceraldehyde 3-phosphate (R01068, EC 4.1.2.13). Catalysed by fructose-bisphosphate aldolase, class II: fba (I33_3857).

[Further reactions]
2-Dehydro-3-deoxy-6-phospho-D-gluconate <=> D-Glyceraldehyde 3-phosphate + Pyruvate (R05605, EC 4.1.2.14). Catalysed by 2-dehydro-3-deoxyphosphogluconate aldolase / (4S)-4-hydroxy-2-oxoglutarate aldolase: I33_2270.
D-Ribose 5-phosphate <=> 5-Phospho-alpha-D-ribose 1-diphosphate. ATP + D-Ribose 5-phosphate <=> AMP + 5-Phospho-alpha-D-ribose 1-diphosphate (R01049, EC 2.7.6.1). Catalysed by ribose-phosphate pyrophosphokinase: I33_0063.
2-Dehydro-3-deoxy-D-gluconate => 2-Dehydro-3-deoxy-6-phospho-D-gluconate. ATP + 2-Dehydro-3-deoxy-D-gluconate <=> ADP + 2-Dehydro-3-deoxy-6-phospho-D-gluconate (R01541, EC 2.7.1.45). Catalysed by 2-dehydro-3-deoxygluconokinase: I33_2271.
D-Fructose 1,6-bisphosphate => D-Fructose 6-phosphate. D-Fructose 1,6-bisphosphate + H2O <=> D-Fructose 6-phosphate + Orthophosphate (R00762, EC 3.1.3.11). Catalysed by fructose-1,6-bisphosphatase II: glpX (I33_3854); fructose-1,6-bisphosphatase III: I33_4185.
alpha-D-Glucose 6-phosphate <=> beta-D-Fructose 6-phosphate (R02740, EC 5.3.1.9). Catalysed by glucose-6-phosphate isomerase: pgi.
D-Gluconic acid => 6-Phospho-D-gluconate. ATP + D-Gluconic acid <=> ADP + 6-Phospho-D-gluconate (R01737, EC 2.7.1.12). Catalysed by gluconokinase: gntK (I33_4171).
D-Gluconic acid <=> 2-Keto-D-gluconic acid. D-Gluconic acid + NADP+ <=> 2-Keto-D-gluconic acid + NADPH + H+ (R01739, EC 1.1.1.215). Catalysed by glyoxylate/hydroxypyruvate/2-ketogluconate reductase: I33_3587.
D-Ribose <=> D-Ribose 5-phosphate. ATP + D-Ribose <=> ADP + D-Ribose 5-phosphate (R01051, EC 2.7.1.15). Catalysed by ribokinase: rbsK (I33_3721).
alpha-D-Ribose 1-phosphate <=> D-Ribose 5-phosphate (R01057, EC 5.4.2.2, 5.4.2.7). Catalysed by phosphoglucomutase: I33_1058; phosphopentomutase: deoB (I33_2421).
beta-D-Glucose <=> D-Glucono-1,5-lactone. beta-D-Glucose + NAD+ <=> D-Glucono-1,5-lactone + NADH + H+ (R01520, EC 1.1.1.47). Catalysed by glucose 1-dehydrogenase: I33_0450, I33_0324.
beta-D-Glucose <=> D-Glucono-1,5-lactone. beta-D-Glucose + NADP+ <=> D-Glucono-1,5-lactone + NADPH + H+ (R01521, EC 1.1.1.47). Catalysed by glucose 1-dehydrogenase: I33_0450, I33_0324.
2-Deoxy-D-ribose 1-phosphate <=> 2-Deoxy-D-ribose 5-phosphate (R02749, EC 5.4.2.7). Catalysed by phosphopentomutase: deoB.
2-Deoxy-D-ribose 5-phosphate <=> D-Glyceraldehyde 3-phosphate. 2-Deoxy-D-ribose 5-phosphate <=> D-Glyceraldehyde 3-phosphate + Acetaldehyde (R01066, EC 4.1.2.4). Catalysed by deoxyribose-phosphate aldolase: deoC (I33_4110).
Deoxyribose <=> 2-Deoxy-D-ribose 5-phosphate. 2-Deoxy-D-ribose 5-phosphate + ADP <=> Deoxyribose + ATP (R02750, EC 2.7.1.15). Catalysed by ribokinase: rbsK.

[Compounds on the reference map, across all species]
Pyruvate; D-Glucose; D-Fructose 6-phosphate; D-Ribose 5-phosphate; D-Glyceraldehyde 3-phosphate; 5-Phospho-alpha-D-ribose 1-diphosphate; D-Ribose; 3-Phospho-D-glycerate; D-Glucono-1,5-lactone; D-Ribulose 5-phosphate; 2-Dehydro-3-deoxy-D-gluconate; beta-D-Glucose; D-Xylulose 5-phosphate; D-Gluconic acid; D-Glycerate; D-Erythrose 4-phosphate; 6-Phospho-D-gluconate; D-Fructose 1,6-bisphosphate; D-Glyceraldehyde; alpha-D-Ribose 1-phosphate; 2-Phospho-D-glycerate; alpha-D-Glucose 6-phosphate; 2-Deoxy-D-ribose 1-phosphate; 2-Deoxy-D-ribose 5-phosphate; D-Ribose 1,5-bisphosphate; beta-D-Glucose 6-phosphate; D-Ribulose 1,5-bisphosphate; 6-Phospho-2-dehydro-D-gluconate; D-Glucono-1,5-lactone 6-phosphate; Deoxyribose; Sedoheptulose; 2-Amino-2-deoxy-D-gluconate; 2-Dehydro-3-deoxy-6-phospho-D-gluconate; Sedoheptulose 7-phosphate; D-arabino-Hex-3-ulose 6-phosphate; 2-Keto-D-gluconic acid; D-Glucosaminate-6-phosphate

[Modules complete in this genome]
Formaldehyde assimilation, ribulose monophosphate pathway (M00345)
Pentose phosphate pathway (Pentose phosphate cycle) (M00004)
PRPP biosynthesis, ribose-5P => PRPP (M00005)
Pentose phosphate pathway, oxidative phase, glucose-6P => ribulose-5P (M00006)
Pentose phosphate pathway, non-oxidative phase, fructose-6P => ribose-5P (M00007)
Galacturonate degradation, bacteria, galacturonate => pyruvate + glyceraldehyde-3P (M00631)

[Related pathways]
Glycolysis / Gluconeogenesis; Pentose and glucuronate interconversions; Galactose metabolism; Purine metabolism; Pyrimidine metabolism; Histidine metabolism; Glyoxylate and dicarboxylate metabolism; Vitamin B6 metabolism
